One subsystem of AGORA2 Helicobacter pylori Hp H 19, a genome-scale metabolic model of Helicobacter pylori Hp H 19, version 2.01: 18 reactions and 10 genes.
Reactions are grouped by the subsystem they have in other AGORA2 strains.

- Aldophosphamide + H+ + NADH <=> Alcophosphamide + NAD+ in the cytoplasm. alcophosphamide:NAD+ oxidoreductase, encoded by AYS47_RS03355 or AYS47_RS00685.
- H2O + NAD+ + o-Formylbenzoic acid <=> 2 H+ + NADH + Phthalate in the cytoplasm. 2-carboxybenzaldehyde dehydrogenase, encoded by WP_000860867.1 or AYS47_RS06710.
- cis-3-Chloro-2-propene-1-ol + NAD+ <=> cis-3-Chloroallyl aldehyde + H+ + NADH in the cytoplasm. cis-3-Chloro-2-propene-1-ol:NAD+ oxidoreductase, encoded by AYS47_RS03355 or AYS47_RS00685.
- 5-Deoxy-5-fluorocytidine + H2O + H+ <=> 5-Deoxy-5-fluorouridine + Ammonium in the cytoplasm. 5-deoxy-5-fluorocytidine aminohydrolase, encoded by AYS47_RS04220.
- formaldehyde + Mycothiol + NAD+ <=> H+ + NADH + S-Formylmycothiol in the cytoplasm. formaldehyde:NAD+ oxidoreductase (mycothiol-formylating), encoded by AYS47_RS06710 or WP_000860867.1.
- ATP + Guanidinoethyl methyl phosphate <=> ADP + H+ + N-Phosphoguanidinoethyl methyl phosphate in the cytoplasm. ATP:guanidinoethyyl-methyl-phosphate phosphotransferase, encoded by AYS47_RS03135.
- Chloral Hydrate + H+ + NADH => Trichloroethanol + H2O + NAD+ in the cytoplasm. Trichloroethanol:NAD+ Oxidoreductase (EC 1.1.1.1), encoded by AYS47_RS00685 or AYS47_RS03355.
- 2-Hydroxy-4-hydroxymethyl-benzaldehyde + H2O + NAD+ <=> 4-Hydroxymethylsalicylate + 2 H+ + NADH in the cytoplasm. 4-Hydroxymethylsalicylaldehyde: NAD+ Oxidoreductase, encoded by AYS47_RS06710 or WP_000860867.1.
- 1-Hydroxy-2-naphthaldehyde + H2O + NAD+ <=> 1-Hydroxy-2-naphthoate + 2 H+ + NADH in the cytoplasm. 1-Hydroxy-2-naphthaldehyde: NAD+ Oxidoreductase, encoded by AYS47_RS06710 or WP_000860867.1.
- 4-Hydroxy-5-phenyltetrahydro-1,3-oxazin-2-one + NAD+ <=> 5-Phenyl-1,3-oxazinane-2,4-dione + H+ + NADH in the cytoplasm. 4-hydroxy-5-phenyltetrahydro-1,3-oxazin-2-one:NAD+ oxidoreductase, encoded by AYS47_RS00685 or AYS47_RS03355.
- ATP + Deoxy-5-methylcytidylate <=> 5-Methyldeoxycytidine diphosphate + ADP in the cytoplasm. ATP:5-methyldeoxycytidine-5-phosphate phosphotransferase, encoded by WP_001148063.1.
- H2O + 2-Hydroxy-3-methylbenzaldehyde + NAD+ <=> 3-Methylsalicylate + 2 H+ + NADH in the cytoplasm. 3-Methylsalicylaldehyde: NAD+ Oxidoreductase, encoded by AYS47_RS06710 or WP_000860867.1.
- 1-Naphthaldehyde + H2O + NAD+ <=> alpha-Naphthoic acid + 2 H+ + NADH in the cytoplasm. 1-Naphthaldehyde: NAD+ Oxidoreductase, encoded by AYS47_RS06710 or WP_000860867.1.
- 2-Naphthaldehyde + H2O + NAD+ <=> beta-Naphthoic acid + 2 H+ + NADH in the cytoplasm. 2-Naphthaldehyde: NAD+ Oxidoreductase, encoded by WP_000860867.1 or AYS47_RS06710.
- 2-Phenyl-1,3-propanediol monocarbamate + NAD+ <=> 3-Carbamoyl-2-phenylpropionaldehyde + H+ + NADH in the cytoplasm. 2-phenyl-1,3-propanediol monocarbamate:NAD+ oxidoreductase, encoded by AYS47_RS00685 or AYS47_RS03355.
- NAD+ + trans-3-Chloro-2-propene-1-ol <=> H+ + NADH + trans-3-Chloroallyl aldehyde in the cytoplasm. trans-3-Chloro-2-propene-1-ol:NAD+ oxidoreductase, encoded by AYS47_RS00685 or AYS47_RS03355.
- 6-Thioinosine 5-monophosphate + H2O + NAD+ <=> 6-Thioxanthine 5-monophosphate + H+ + NADH in the cytoplasm. 6-thioinosine 5-monophosphate:NAD+ oxidoreductase, encoded by WP_001221713.1.
- ATP + Viomycin <=> ADP + H+ + O-Phosphoviomycin in the cytoplasm. ATP:viomycin O-phosphotransferase, encoded by AYS47_RS04815 or WP_001279221.1.

Subsystem: Xenobiotics metabolism